Generated by homology with MetaCyc database (JunGeng/Microbiota-D3): UDP-N-acetylmuramoyl-pentapeptide biosynthesis III (meso-diaminopimelate containing)
Organism: Lactobacillus johnsonii ATCC 33200
4 reactions and 4 genes.

1. D-alanine-D-alanine ligase;D-alaninemdashD-alanine ligase;D-alanine--D-alanine ligase;D-alanine:D-alanine ligase (DALADALALIG-RXN), EC 6.3.2.4
   ATP + 2 D-alanine → ADP + D-alanyl-D-alanine + H+ + phosphate  (system)
   Genes: WP_034525294.1
   Rhea 11224; KEGG R01150

2. UDP-N-acetylglucosamine 1-carboxyvinyltransferase;UDP-N-acetylglucosamine enolpyruvyl transferase (UDPNACETYLGLUCOSAMENOLPYRTRANS-RXN), EC 2.5.1.7
   phosphoenolpyruvate + UDP-N-acetyl-alpha-D-glucosamine → phosphate + UDP-N-acetyl-alpha-D-glucosamine-enolpyruvate  (system)
   Genes: WP_004895972.1
   Rhea 18682; KEGG R00660

3. UDP-N-acetylenolpyruvylglucosamine reductase;UDP-N-acetylenolpyruvoylglucosamine reductase (UDPNACETYLMURAMATEDEHYDROG-RXN), EC 1.3.1.98
   NADPH + H+ + UDP-N-acetyl-alpha-D-glucosamine-enolpyruvate → NADP+ + UDP-N-acetyl-alpha-D-muramate  (system)
   Genes: WP_004893987.1
   Rhea 12250; KEGG R03192

4. UDP-N-acetylmuramatemdashL-alanine ligase;UDP-N-acetylmuramate--L-alanine ligase;UDP-N-acetylmuramoyl--L-alanine ligase (UDP-NACMUR-ALA-LIG-RXN), EC 6.3.2.8
   ATP + L-alanine + UDP-N-acetyl-alpha-D-muramate → ADP + UDP-N-acetyl-alpha-D-muramoyl-L-alanine + H+ + phosphate  (system)
   Genes: WP_004893636.1
   Rhea 23373; KEGG R03193

Genes: WP_034525294.1, WP_004893987.1, WP_004895972.1, WP_004893636.1